Generated by homology with MetaCyc database (JunGeng/Microbiota-D3): N10-formyl-tetrahydrofolate biosynthesis
Organism: Alistipes shahii WAL 8301
8 reactions and 9 genes.

1. cob(I)alamin-dependent methionine synthase (HOMOCYSMETB12-RXN), EC 2.1.1.13
   5-METHYL-THF-GLU-N + L-homocysteine -> L-methionine + H4PteGlun  (system)
   Genes: metH

2. serine hydroxymethyltransferase;5,10-methylenetetrahydrofolate:glycine hydroxymethyltransferase (GLYOHMETRANS-RXN), EC 2.1.2.1
   L-serine + H4PteGlun <-> glycine + (-)CH2H4folate + H2O  (system)
   Genes: glyA

3. gcv system;glycine decarboxylase;glycine cleavage complex (GCVMULTI-RXN)
   glycine + NAD+ + H4PteGlun <-> ammonium + CO2 + (-)CH2H4folate + NADH  (system)
   Genes: gcvT or WP_083810226.1

4. 5,10-methylenetetrahydrofolate reductase;methylene tetrahydrofolate reductase (1.5.1.20-RXN), EC 1.5.1.20
   (-)CH2H4folate + NADH + H+ -> 5-METHYL-THF-GLU-N + NAD+  (system)
   Genes: NQ492_RS10820

5. dTMP synthase;thymidylate synthase;5,10-methylenetetrahydrofolate:dUMP C-methyltransferase (THYMIDYLATESYN-RXN), EC 2.1.1.45
   dUMP + (-)CH2H4folate -> DIHYDROFOLATE-GLU-N + dTMP  (system)
   Genes: thyA

6. dihydrofolate reductase (DIHYDROFOLATEREDUCT-RXN), EC 1.5.1.3
   DIHYDROFOLATE-GLU-N + NADPH + H+ -> NADP+ + H4PteGlun  (system)
   Genes: NQ492_RS11500

7. NADP-dependent methylene tetrahydrofolate dehydrogenase;NADP+-dependent methylenetetrahydrofolate dehydrogenase;NADP-dependent methylenetetrahydrofolate dehydrogenase;5,10-methylenetetrahydrofolate:NADP+ oxidoreductase (METHYLENETHFDEHYDROG-NADP-RXN), EC 1.5.1.5
   (-)CH2H4folate + NADP+ <-> 5-10-METHENYL-THF-GLU-N + NADPH  (system)
   Genes: folD

8. methenyl tetrahydrofolate cyclohydrolase;methenyltetrahydrofolate cyclohydrolase;5,10-methenyltetrahydrofolate 5-hydrolase (decyclizing);5,10-methenyl-tetrahydropteroyl-[gamma-Glu] 5-hydrolase (decyclizing) (METHENYLTHFCYCLOHYDRO-RXN), EC 3.5.4.9
   5-10-METHENYL-THF-GLU-N + H2O <-> FORMYL-THF-GLU-N + H+  (system)
   Genes: ftcD or folD

Genes: metH, glyA, gcvT, WP_083810226.1, NQ492_RS11500, NQ492_RS10820, thyA, folD, ftcD